A KEGG organism pathway
Organism: Paracoccus aestuarii (Prokaryotes > Bacteria > Alphaproteobacteria > Paracoccus)
Genes are placed on KEGG's reference pathway by orthology. The organism may not use every step.

[Reaction sequence 1]
1) Nitrate => Nitrite. Nitrite + Acceptor + H2O <=> Nitrate + Reduced acceptor (R00798, EC 1.7.99.-). Catalysed by assimilatory nitrate reductase catalytic subunit: JHW48_15385.
2) Nitrite => Ammonia. Ammonia + 3 NAD+ + 2 H2O <=> Nitrite + 3 NADH + 3 H+ (R00787, EC 1.7.1.4). Catalysed by nitrite reductase [NAD(P)H] small subunit: nirD (JHW48_15390); nitrite reductase [NAD(P)H] large subunit: JHW48_15395. Alternatively: Ammonia + 3 NADP+ + 2 H2O <=> Nitrite + 3 NADPH + 3 H+ (R00789, EC 1.7.1.4). Catalysed by nitrite reductase [NAD(P)H] small subunit: nirD; nitrite reductase [NAD(P)H] large subunit: JHW48_15395.

The pathway described above: Nitrogen cycle - Paracoccus aestuarii
KEGG pathway paex01310
Class: Pathway map

[Modules complete in this genome]
- Assimilatory nitrate reduction, nitrate => ammonia (M00531)
